Alanine and Aspartate Metabolism in Saccharomyces cerevisiae S288C
Subsystem of Results_151012_glucose_0.25_iMM904_NADcorrected_1127_FTHFLm (tlawrence3/Tasmanian-Devil), a genome-scale metabolic model of Saccharomyces cerevisiae S288C. It holds 6 reactions and 8 genes.
The model file names no subsystems; reactions are grouped by the subsystem or pathway that their identifiers have in BiGG, VMH, KEGG or MetaCyc, so a group may be only a fragment of its pathway.

1. R_ASADi
   4 Phospho L aspartate + H + Nicotinamide adenine dinucleotide phosphate reduced -> L Aspartate 4 semialdehyde + NADP+ + Phosphate  (cytosol)
   Genes: HOM2

2. Aspartate transaminase, EC 2.6.1.1
   2_Oxoglutarate + L_Aspartate <-> L_Glutamate + Oxaloacetate  (mitochondrion)
   Genes: AAT1

3. R_ARGSSr
   L_Aspartate + ATP + L_Citrulline <-> AMP + N omega L Arginino succinate + H + Diphosphate  (cytosol)
   Genes: ARG1

4. L-asparaginase, EC 3.5.1.1, 3.5.1.38, 3.5.5.4
   L_Asparagine + H2O -> L_Aspartate + Ammonium  (cytosol)
   Genes: ASP1

5. Asparagine synthase (glutamine-hydrolysing), EC 6.3.5.4
   L_Aspartate + ATP + L_Glutamine + H2O -> AMP + L_Asparagine + L_Glutamate + H + Diphosphate  (cytosol)
   Genes: YML096W or ASN2 or ASN1

6. Aspartate transaminase, EC 2.6.1.1
   2_Oxoglutarate + L_Aspartate <-> L_Glutamate + Oxaloacetate  (cytosol)
   Genes: AAT2